Ubiquinone and other terpenoid-quinone biosynthesis in Romboutsia timonensis
Subsystem of 1776391.3 (emmamglass/ProbioticsAndWomensHealth), a genome-scale metabolic model of Romboutsia timonensis. It holds 13 reactions and 14 genes.
The model file names no subsystems; reactions are grouped by the subsystem or pathway that their identifiers have in BiGG, VMH, KEGG or MetaCyc, so a group may be only a fragment of its pathway.
Identifiers like loki:Lokiarch_15550 are KEGG genes, often of other species, which seem to stand in for this genome's matching genes.

1. R05614 (rxn32357_c), EC 2.1.1.64
   2-Octaprenyl-3-methyl-5-hydroxy-6-methoxy-1,4-benzoquinone + S-Adenosyl-L-methionine ⇌ S-Adenosyl-homocysteine + Ubiquinone-8 + 3 H+  (cytosol)
   Genes: loki:Lokiarch_15550 or nsr:NS506_03665 or bhan:CGC63_11090

2. S-Adenosyl-L-Methionine:3-(All-Trans-Octaprenyl)Benzene-1,2-Diol 2-O-Methyltransferase (rxn03395_c), EC 2.1.1.222
   2-Octaprenyl-6-hydroxyphenol + S-Adenosyl-L-methionine ⇌ 2-Octaprenyl-6-methoxyphenol + S-Adenosyl-homocysteine + H+  (cytosol)
   Genes: loki:Lokiarch_15550 or nsr:NS506_03665 or bhan:CGC63_11090

3. S-Adenosyl-L-Methionine:3-Polyprenylcatechol 1-O-Methyltransferase; (rxn33220_c), EC 2.1.1.-, 2.1.1.222
   3-Polyprenylcatechol + S-Adenosyl-L-methionine ⇌ 2-Polyprenyl-6-methoxyphenol + S-Adenosyl-homocysteine + H+  (cytosol)
   Genes: loki:Lokiarch_15550 or nsr:NS506_03665 or bhan:CGC63_11090

4. R08781 (rxn15785_c), EC 2.1.1.114, 2.1.1.64
   2-Polyprenyl-3-methyl-5-hydroxy-6-methoxy-1,4-benzoquinone + S-Adenosyl-L-methionine ⇌ Q + S-Adenosyl-homocysteine  (cytosol)
   Genes: loki:Lokiarch_15550 or nsr:NS506_03665 or bhan:CGC63_11090

5. R08774 (rxn15783_c), EC 2.1.1.201
   2-Polyprenyl-6-methoxy-1,4-benzoquinone + S-Adenosyl-L-methionine ⇌ 2-Polyprenyl-3-methyl-6-methoxy-1,4-benzoquinone + S-Adenosyl-homocysteine + H+  (cytosol)
   Genes: ppac:PAP_00210 or has:Halsa_2335 or afu:AF_0140 or mfi:DSM1535_1297

6. S-Adenosyl-L-Methione:Demethylmenaquinone Methyltransferase (rxn06831_c), EC 2.1.1.163
   2dmmq7 + S-Adenosyl-L-methionine ⇌ mql7 + S-Adenosyl-homocysteine + H+  (cytosol)
   Genes: ppac:PAP_00210 or has:Halsa_2335 or afu:AF_0140 or mfi:DSM1535_1297

7. S-adenosyl-L-methione:demethylmenaquinol methyltransferase (rxn16584_c), EC 2.1.1.163
   Demethylmenaquinol + S-Adenosyl-L-methionine ⇌ Menaquinol + S-Adenosyl-homocysteine + H+  (cytosol)
   Genes: ppac:PAP_00210 or has:Halsa_2335 or afu:AF_0140 or mfi:DSM1535_1297

8. Nadh:Menaquinone Oxidoreductase (rxn11156_c), EC 1.6.5.2
   NADH + H+ + mql7 ⇌ NAD + Menaquinol  (cytosol)
   Genes: dat:HRM2_16600 or lali:LA20249_06860 or dwd:DSCW_49790

9. rxn03397_c, EC 2.1.1.201
   2-Octaprenyl-6-methoxy-1,4-benzoquinone + S-Adenosyl-L-methionine → 2-Octaprenyl-3-methyl-6-methoxy-1,4-benzoquinone + S-Adenosyl-homocysteine + H+  (cytosol)
   Genes: ppac:PAP_00210 or has:Halsa_2335 or afu:AF_0140 or mfi:DSM1535_1297

10. rxn04674 (rxn04674_c), EC 2.1.1.163
   Demethylphylloquinone + S-Adenosyl-L-methionine → Vitamin K1 + S-Adenosyl-homocysteine + H+  (cytosol)
   Genes: ppac:PAP_00210 or has:Halsa_2335 or afu:AF_0140 or mfi:DSM1535_1297

11. RXN-2562 (rxn23800_c), EC 2.1.1.95
   delta-Tocopherol + S-Adenosyl-L-methionine → beta-Tocopherol + S-Adenosyl-homocysteine + H+  (cytosol)
   Genes: cwa:CwatDRAFT_0798

12. S-adenosyl-L-methionine:gamma-tocopherol 5-O-methyltransferase (rxn27334_c), EC 2.1.1.95
   gamma-Tocopherol + S-Adenosyl-L-methionine → Vitamin E + S-Adenosyl-homocysteine + H+  (cytosol)
   Genes: cwa:CwatDRAFT_0798

13. Tyrosine Transaminase (rxn37937_c), EC 2.6.1.1, 2.6.1.5, 2.6.1.57
   L-Tyrosine + 2-Oxoglutarate ⇌ p-hydroxyphenylpyruvate + L-Glutamate  (cytosol)
   Genes: mdv:C5Q96_00430 or cdc:CD196_2223 or cdf:CD630_13390